One subsystem of Acidithiobacillus_caldus_AC_TK_SEED_model (wupeng1998/Acidithiobacillus-Ameehan), a genome-scale metabolic model of Acidithiobacillus caldus: 5 reactions and 5 genes.
The model file names no subsystems; reactions are grouped by the subsystem or pathway that their identifiers have in BiGG, VMH, KEGG or MetaCyc, so a group may be only a fragment of its pathway.

- ATP + D-fructose-1-phosphate ⇌ ADP + H+ + D-fructose-1,6-bisphosphate in the cytosol_0. ATP:D-fructose-1-phosphate 6-phosphotransferase (EC 2.7.1.56), encoded by (fig|6666666.949552.peg.2705 or fig|6666666.949552.peg.2476) and unknown gene.
- ATP + L-Fucose ⇌ ADP + H+ + L-Fucose 1-phosphate in the cytosol_0. ATP:6-deoxy-L-galactose 1-phosphotransferase (EC 2.7.1.52), encoded by fig|6666666.949552.peg.2476 or fig|6666666.949552.peg.2705.
- D-fructose-1-phosphate ⇌ Glycerone-phosphate + D-Glyceraldehyde in the cytosol_0. D-Fructose 1-phosphate D-glyceraldehyde-3-phosphate-lyase (EC 4.1.2.13), encoded by fig|6666666.949552.peg.1127.
- ATP + D-Glyceraldehyde ⇌ ADP + H+ + Glyceraldehyde3-phosphate in the cytosol_0. ATP:D-glyceraldehyde 3-phosphotransferase (EC 2.7.1.28), encoded by fig|6666666.949552.peg.991.
- D-mannose-6-phosphate ⇌ D-Mannose1-phosphate in the cytosol_0. D-Mannose 6-phosphate 1,6-phosphomutase (EC 5.4.2.8), encoded by fig|6666666.949552.peg.57.

Subsystem: Fructose and mannose metabolism